KBase model GCF_000021025.1: Amino sugar and nucleotide sugar metabolism
Organism: Laribacter hongkongensis HLHK9
8 reactions and 7 genes.
The model file names no subsystems; reactions are grouped by the subsystem or pathway that their identifiers have in BiGG, VMH, KEGG or MetaCyc, so a group may be only a fragment of its pathway.

reaction | equation | compartment | EC | gene rule | PMID
UDP-N-acetylmuramate:NADP+ oxidoreductase | NADP + UDP-MurNAc <-> NADPH + H+ + UDP-N-acetylglucosamine enolpyruvate | cytosol | 1.1.1.158, 1.3.1.98 | LHK_RS11485 | -
Phosphoenolpyruvate:UDP-N-acetyl-D-glucosamine 1-carboxyvinyl-transferase | UDP-N-acetylglucosamine + Phosphoenolpyruvate <-> Phosphate + UDP-N-acetylglucosamine enolpyruvate | cytosol | 2.5.1.7 | LHK_RS11580 | -
Acetyl-CoA:D-glucosamine-1-phosphate N-acetyltransferase | Acetyl-CoA + D-Glucosamine1-phosphate -> CoA + H+ + N-Acetyl-D-glucosamine1-phosphate | cytosol | 2.3.1.157 | LHK_RS13755 | -
UTP:N-acetyl-alpha-D-glucosamine-1-phosphate uridylyltransferase | UTP + N-Acetyl-D-glucosamine1-phosphate <-> PPi + UDP-N-acetylglucosamine | cytosol | 2.7.7.23 | LHK_RS13755 | -
UDP-N-acetyl-D-glucosamine 2-epimerase | H2O + UDP-N-acetylglucosamine -> UDP + N-Acetyl-D-mannosamine | cytosol | 3.2.1.183, 5.1.3.14 | LHK_RS06510 | -
UDP-N-acetyl-D-glucosamine 4-epimerase | UDP-N-acetylglucosamine <-> UDP-N-acetyl-D-galactosamine | cytosol | 5.1.3.2, 5.1.3.7 | LHK_RS12620 and LHK_RS12810 | -
UDP-N-acetyl-D-glucosamine 2-epimerase | UDP-N-acetylglucosamine <-> UDP-N-acetyl-D-mannosamine | cytosol | 5.1.3.14 | LHK_RS06510 | -
D-Glucosamine 1-phosphate 1,6-phosphomutase | D-Glucosamine1-phosphate <-> D-Glucosamine phosphate | cytosol | 5.4.2.10 | LHK_RS13255 | -

Genes: LHK_RS06510, LHK_RS12620, LHK_RS12810, LHK_RS11485, LHK_RS11580, LHK_RS13755, LHK_RS13255